A KEGG organism pathway
Organism: Streptococcus parasanguinis FW213 (Prokaryotes > Bacteria > Bacilli > Streptococcus)
The steps and any description are KEGG's general ones. This genome's genes are matched to them by orthology.

[Genes]
Spaf_0522: Glycosyl transferase N-acetylglucosaminyltransferase [K02851; EC 2.7.8.33, 2.7.8.35]
cysE (Spaf_0432): Serine acetyltransferase [K00640; EC 2.3.1.30]

This pathway is Exopolysaccharide biosynthesis - Streptococcus parasanguinis FW213.
KEGG pathway scf00543
Class: Metabolism > Glycan biosynthesis and metabolism
